Oxidative Phosphorylation in an organism or community that the file does not name
Subsystem of bin14.mdl (vicru93/Community-scale-metabolic-modelling-in-AD), a genome-scale metabolic model of an organism or community that the file does not name. It holds 4 reactions and 2 genes.
The model file names no subsystems; reactions are grouped by the subsystem or pathway that their identifiers have in BiGG, VMH, KEGG or MetaCyc, so a group may be only a fragment of its pathway.

- NADH + H+ + Menaquinone 8 → NAD + Menaquinol 8 in the cytosol. NADH dehydrogenase (menaquinone-8 & 0 protons) (EC 1.6.5.3), encoded by bin14.fa_assembly.RAST.CDS.1552_mRNA and bin14.fa_assembly.RAST.CDS.1552.
- H+ + (CH3)3NO + Menaquinol 8 → (CH3)3N + H2O + Menaquinone 8 in the cytosol. Trimethylamine N-oxide reductase (menaquinol 8), no gene assigned.
- NADH + H+ + 2-Demethylmenaquinone 8 → NAD + 2-Demethylmenaquinol 8 in the cytosol. quinone reductase (EC 1.6.5.2, 1.6.5.3), encoded by bin14.fa_assembly.RAST.CDS.1552_mRNA and bin14.fa_assembly.RAST.CDS.1552.
- NAD [cytosol] + 2.8 H+ [extracellular space] + 2-Demethylmenaquinol 8 [cytosol] → NADH [cytosol] + 3.8 H+ [cytosol] + 2-Demethylmenaquinone 8 [cytosol]. NADH dehydrogenase (demethylmenaquinone-8 & 2.8 protons) (EC 1.6.5.3), no gene assigned.